Cysteine and methionine metabolism in Streptococcus sp. 'group B'
Subsystem of 1319.3 (emmamglass/PATHGENN), a genome-scale metabolic model of Streptococcus sp. 'group B'. It holds 19 reactions and 30 genes.
The model file names no subsystems; reactions are grouped by the subsystem or pathway that their identifiers have in BiGG, VMH, KEGG or MetaCyc, so a group may be only a fragment of its pathway.
Gene identifiers with a prefix, such as sagm:BSA_21580, appear to be sequence matches in KEGG and can belong to other species.

reaction | equation | compartment | EC | gene rule | PMID
L-Serine hydro-lyase (deaminating) | L-Serine ⇌ Dehydroalanine + H2O | cytosol | 4.3.1.17 | sagm:BSA_21580 or sag:SAG2145 | -
L-Cystine L-Cysteine-Lyase (Deaminating) | L-Cystine + H2O ⇌ Thiocysteine + NH3 + Pyruvate | cytosol | 4.4.1.1, 4.4.1.8 | fpe:Ferpe_0257 or sagt:GBSCOH1_1437 | -
3-Mercaptopyruvate:cyanide sulfurtransferase | Sulfite + Mercaptopyruvate ⇌ Pyruvate + H2S2O3 | cytosol | 2.8.1.2 | fgu:SD28_01075 | -
Beta-cystathionase | (2R)-2-azaniumyl-4-{[(2R)-2-azaniumyl-2-carboxylatoethyl]sulfanyl}butanoate + H2O → NH3 + Pyruvate + Homocysteine | cytosol | 4.4.1.8 | fpe:Ferpe_0257 or sagt:GBSCOH1_1437 | -
S-Adenosyl-L-methionine:L-homocysteine S-methyltransferase | Homocysteine + S-Adenosyl-L-methionine → L-Methionine + S-Adenosyl-homocysteine + H+ | cytosol | 2.1.1.10 | sagt:GBSCOH1_1166 | -
DNA (cytosine-5-)-methyltransferase | DNA cytosine + S-Adenosyl-L-methionine ⇌ DNA 5-methylcytosine + S-Adenosyl-homocysteine + H+ | cytosol | 2.1.1.37 | sgq:SGLAD_v1c04160 or mho:MHO_0360 or scg:SCI_1149 or blau:DQQ01_14690 or sagt:GBSCOH1_1162 or dsw:QR90_05065 | -
S-Adenosyl-L-homocysteine homocysteinylribohydrolase | H2O + S-Adenosyl-homocysteine ⇌ S-Ribosylhomocysteine + Adenine | cytosol | 3.2.2.9 | bfm:BP422_16595 or san:gbs1591 | -
5'-methylthioadenosine nucleosidase | 5-Methylthioadenosine + H2O ⇌ 5-Methylthio-D-ribose + Adenine | cytosol | 3.2.2.16, 3.2.2.9 | bfm:BP422_16595 or san:gbs1591 | -
S-(5-deoxy-D-ribos-5-yl)-L-homocysteine homocysteine-lyase[(4S)-4,5-dihydroxypentan-2,3-dione-forming] | S-Ribosylhomocysteine → N-(3-Oxododecanoyl)homoserine lactone + Homocysteine | cytosol | 4.4.1.21 | sagt:GBSCOH1_0287 | -
5-Methyltetrahydrofolate:L-homocysteine S-methyltransferase | 5-Methyltetrahydrofolate + Homocysteine ⇌ L-Methionine + Tetrahydrofolate | cytosol | 2.1.1.13 | daa:AKL17_2636 or sagr:SAIL_20510 | -
Methionine Adenosyltransferase | H2O + ATP + L-Methionine → Phosphate + PPi + S-Adenosyl-L-methionine + H+ | cytosol | 2.5.1.6 | sagt:GBSCOH1_0756 or sezo:SeseC_00892 | -
2-keto-4-methylthiobutyrate transamination | 4-methylthio 2-oxobutyrate + L-Glutamate ⇌ 2-Oxoglutarate + L-Methionine | cytosol | 2.6.1.5, 2.6.1.57 | mdv:C5Q96_00430 | -
L-methionine:oxidized-thioredoxin S-oxidoreductase | H2O + L-Methionine + trdox ⇌ L-Methionine S-oxide + trdrd | cytosol | 1.8.4.13, 1.8.4.14 | sag:SAG0827 | -
5-Methyltetrahydropteroyltriglutamate---Homocysteine S-Methyltransferase | Homocysteine + 5-Methyltetrahydropteroyltri-L-glutamate → L-Methionine + Tetrahydropteroyltri-L-glutamate | cytosol | 2.1.1.14 | sagt:GBSCOH1_1850 | -
Serine Acetyltransferase | Acetyl-CoA + L-Serine ⇌ O-Acetyl-L-serine + CoA | cytosol | 2.3.1.30 | mpl:Mpal_1220 or evi:Echvi_2964 or agi:FSB73_22100 or sag:SAG0205 | -
Cysteine Synthase | H2S + O-Acetyl-L-serine → Acetate + L-Cysteine | cytosol | 2.5.1.47, 2.5.1.65 | sagt:GBSCOH1_0315 | -
L-Cysteine Hydrogen-Sulfide-Lyase (Deaminating; Pyruvate-Forming) | H2O + L-Cysteine → H2S + NH3 + Pyruvate + H+ | cytosol | 4.1.99.1, 4.4.1.1, 4.4.1.28 | fpe:Ferpe_0257 or sagt:GBSCOH1_1437 | -
O-Acetyl-L-Homoserine:Hydrogen Sulfide S-(3-Amino-3-Carboxypropyl)Transferase | O-Acetyl-L-homoserine + H2S → Acetate + Homocysteine | cytosol | 2.5.1.49, 4.2.99.10 | mbry:B1812_01580 | -
3-Mercaptolactate:NAD+ oxidoreductase | 3-Mercaptolactate + NAD ⇌ Mercaptopyruvate + NADH + H+ | cytosol | 1.1.1.27 | sak:SAK_0179 or sag:SAG0959 | -

Genes: sagt:GBSCOH1_1166, sagm:BSA_21580, sag:SAG2145, fpe:Ferpe_0257, sagt:GBSCOH1_1437, sgq:SGLAD_v1c04160, mho:MHO_0360, scg:SCI_1149, blau:DQQ01_14690, sagt:GBSCOH1_1162, dsw:QR90_05065, sagt:GBSCOH1_0756, sezo:SeseC_00892, sagt:GBSCOH1_0287, mdv:C5Q96_00430, mpl:Mpal_1220, evi:Echvi_2964, agi:FSB73_22100, sag:SAG0205, daa:AKL17_2636, sagr:SAIL_20510, sagt:GBSCOH1_0315, bfm:BP422_16595, san:gbs1591, sag:SAG0827, sak:SAK_0179, sag:SAG0959, mbry:B1812_01580, fgu:SD28_01075, sagt:GBSCOH1_1850